# Biotin metabolism - Halorubrum sp. BOL3-1
KEGG pathway halb00780
Organism: Halorubrum sp. BOL3-1 (Prokaryotes > Archaea > Methanobacteriota > Halorubrum)
Derived from the reference map by orthology, which does not show that the pathway is active here.
Class: Metabolism > Metabolism of cofactors and vitamins

Reactions
* 3-Ketoglutaryl-[acp] methyl ester => 3-Hydroxyglutaryl-[acp] methyl ester. 3-Ketoglutaryl-[acp] methyl ester + NADPH + H+ <=> 3-Hydroxyglutaryl-[acp] methyl ester + NADP+ (R10116, EC 1.1.1.100). Catalysed by 3-oxoacyl-[acyl-carrier protein] reductase: EKH57_14615, EKH57_01895.
* 3-Ketopimeloyl-[acp] methyl ester => 3-Hydroxypimeloyl-[acp] methyl ester. 3-Ketopimeloyl-[acp] methyl ester + NADPH + H+ <=> 3-Hydroxypimeloyl-[acp] methyl ester + NADP+ (R10120, EC 1.1.1.100). Catalysed by 3-oxoacyl-[acyl-carrier protein] reductase: EKH57_14615, EKH57_01895.
* Biotin => Biotinyl-5'-AMP. ATP + Biotin <=> Diphosphate + Biotinyl-5'-AMP (R01074, EC 6.3.4.15). Catalysed by BirA family transcriptional regulator, biotin operon repressor / biotin---[acetyl-CoA-carboxylase] ligase: EKH57_02835.
* Biotinyl-5'-AMP => Holo-[carboxylase]. Biotinyl-5'-AMP + Apo-[carboxylase] <=> AMP + Holo-[carboxylase] (R05145, EC 6.3.4.15). Catalysed by BirA family transcriptional regulator, biotin operon repressor / biotin---[acetyl-CoA-carboxylase] ligase: EKH57_02835.
